One subsystem of AGORA2 Helicobacter pylori B38, a genome-scale metabolic model of Helicobacter pylori B38, version 2.01: 10 reactions and 12 genes.
Reactions are grouped by the subsystem they have in other AGORA2 strains.

reaction | equation | compartment | EC | gene rule | PMID
Phosphoacetylglucosamine Mutase | N-acetyl-D-glucosamine 6-phosphate(2-) ⇌ N-Acetyl-D-glucosamine 1-phosphate | cytoplasm | 5.4.2.3 | WP_001172269.1 or HELPY_RS05575 | -
UDP-N-Acetylglucosamine Diphosphorylase | N-Acetyl-D-glucosamine 1-phosphate + H+ + UTP → Diphosphate + UDP-N-acetyl-alpha-D-glucosamine(2-) | cytoplasm | 2.7.7.23 | 592205.3.687_5_4.peg | -
UDP-N-Acetylglucosamine 4-Epimerase | UDP-N-acetyl-alpha-D-glucosamine(2-) ⇌ UDP-N-acetyl-D-galactosamine(2-) | cytoplasm | 5.1.3.7 | HELPY_RS05135 or WP_001196114.1 | -
UDP-N-acetylglucosamine acyltransferase | (R)-3-Hydroxytetradecanoyl-[acyl-carrier protein] + UDP-N-acetyl-alpha-D-glucosamine(2-) ⇌ acyl carrier protein + UDP-3-O-(3-hydroxytetradecanoyl)-N-acetylglucosamine | cytoplasm | 2.3.1.129 | WP_000034136.1 or HELPY_RS06620 | -
UDP-N-acetylglucosamine 1-carboxyvinyltransferase (EC 2.5.1.7) | Phosphoenolpyruvate + UDP-N-acetyl-alpha-D-glucosamine(2-) ⇌ phosphate + UDP-N-acetyl-3-O-(1-carboxyvinyl)-D-glucosamine | cytoplasm | 2.5.1.7 | WP_000346469.1 or HELPY_RS03500 | -
N-Acetylneuraminate 9-Phosphate Pyruvate-Lyase (Pyruvate-Phosphorylating) | N-acetyl-D-mannosamine 6-phosphate(2-) + H2O + Phosphoenolpyruvate → N-Acetylneuraminate 9-phosphate + phosphate | cytoplasm | 2.5.1.57 | WP_000655152.1 | -
N-acetylneuraminate synthase | N-acetyl-D-mannosamine + H2O + Phosphoenolpyruvate → N-acetylneuraminate + phosphate | cytoplasm | 2.5.1.56, 4.1.3.19 | WP_000655152.1 | -
CMP Sialic Acid Synthase | N-acetylneuraminate + CTP → CMP-N-acetyl-beta-neuraminate(2-) + Diphosphate | cytoplasm | 2.7.7.43 | HELPY_RS01625 | -
UDPglucosamine 4-epimerase | UDP-glucosamine ⇌ UDP-galactosamine | cytoplasm | - | WP_001196114.1 or HELPY_RS05135 | -
Glutamine-Fructose-6-Phosphate Transaminase | D-Fructose 6-phosphate + L-glutamine → D-Glucosamine 6-phosphate + L-glutamate | cytoplasm | 2.6.1.16 | 592205.3.1493.peg | -

Genes: WP_001172269.1, HELPY_RS05575, WP_000655152.1, HELPY_RS01625, WP_001196114.1, HELPY_RS05135, 592205.3.1493.peg, WP_000034136.1, HELPY_RS06620, WP_000346469.1, HELPY_RS03500, 592205.3.687_5_4.peg

Subsystem: Aminosugar metabolism